Aminobenzoate degradation - Pseudoxanthomonas suwonensis J1
KEGG pathway psuw00627
Organism: Pseudoxanthomonas suwonensis J1 (Prokaryotes > Bacteria > other Gammaproteobacteria > Pseudoxanthomonas)
Derived from the reference map by orthology, which does not show that the pathway is active here.
Class: Metabolism > Xenobiotics biodegradation and metabolism

Reactions
* Benzoyl phosphate => Benzoate. Benzoyl phosphate + H2O <=> Benzoate + Orthophosphate (R01421, EC 3.6.1.7). Catalysed by acylphosphatase: WQ53_03910.
* Benzamide => Benzoate. Benzamide + H2O <=> Benzoate + Ammonia (R05590, EC 3.5.1.4). Catalysed by amidase: WQ53_03615.
